A KEGG organism pathway
Organism: Mycobacterium tuberculosis RGTB423 (Prokaryotes > Bacteria > Actinomycetota > Mycobacterium)
Projected from a reference pathway through KEGG orthologs, so not all of it need apply to this organism.
Only part of this genome's gene assignments is listed here. (part 4 of 7)

## Reaction sequence 50 (genes listed for only part of it)
4) (1R,6R)-6-Hydroxy-2-succinylcyclohexa-2,4-diene-1-carboxylate <=> 2-Succinylbenzoate. 2-Succinylbenzoate + H2O <=> (1R,6R)-6-Hydroxy-2-succinylcyclohexa-2,4-diene-1-carboxylate (R04031, EC 4.2.1.113). Catalysed by o-succinylbenzoate synthase: MRGA423_03460.
5) 2-Succinylbenzoate <=> 2-Succinylbenzoyl-CoA. ATP + 2-Succinylbenzoate + CoA <=> AMP + Diphosphate + 2-Succinylbenzoyl-CoA (R04030, EC 6.2.1.26). Catalysed by o-succinylbenzoate---CoA ligase: MRGA423_03395.
6) 2-Succinylbenzoyl-CoA <=> 1,4-Dihydroxy-2-naphthoyl-CoA. Reaction R07263.
7) 1,4-Dihydroxy-2-naphthoyl-CoA <=> 1,4-Dihydroxy-2-naphthoate. 1,4-Dihydroxy-2-naphthoyl-CoA + H2O <=> 1,4-Dihydroxy-2-naphthoate + CoA (R07262, EC 3.1.2.28). Catalysed by 1,4-dihydroxy-2-naphthoyl-CoA hydrolase: MRGA423_11545.
8) 1,4-Dihydroxy-2-naphthoate + all-trans-Polyprenyl diphosphate <=> Demethylmenaquinol. all-trans-Polyprenyl diphosphate + 1,4-Dihydroxy-2-naphthoate <=> Demethylmenaquinol + Diphosphate + CO2 (R10757, EC 2.5.1.74). Catalysed by 1,4-dihydroxy-2-naphthoate polyprenyltransferase: MRGA423_03350.
9) Demethylmenaquinol <=> Menaquinol. Demethylmenaquinol + S-Adenosyl-L-methionine <=> Menaquinol + S-Adenosyl-L-homocysteine (R09736, EC 2.1.1.163). Catalysed by demethylmenaquinone methyltransferase / 2-methoxy-6-polyprenyl-1,4-benzoquinol methylase: ubiE (MRGA423_03495).

## Reaction sequence 51 (genes listed for only part of it)
1) Sulfur-carrier protein <=> Adenylyl-[sulfur-carrier protein]. Reaction R07459.
2) Adenylyl-[sulfur-carrier protein] <=> Thiocarboxy-[sulfur-carrier protein]. Reaction R07461.
3) New starting compound: Glycine <=> Iminoglycine. Glycine + Oxygen <=> Iminoglycine + Hydrogen peroxide (R07463, EC 1.4.3.19). Catalysed by glycine oxidase: MRGA423_02610.
4) 1-Deoxy-D-xylulose 5-phosphate + Iminoglycine + Thiocarboxy-[sulfur-carrier protein] <=> 2-[(2R,5Z)-2-Carboxy-4-methylthiazol-5(2H)-ylidene]ethyl phosphate. 1-Deoxy-D-xylulose 5-phosphate + Iminoglycine + Thiocarboxy-[sulfur-carrier protein] <=> 2-[(2R,5Z)-2-Carboxy-4-methylthiazol-5(2H)-ylidene]ethyl phosphate + Sulfur-carrier protein + 2 H2O (R10247, EC 2.8.1.10). Catalysed by thiazole synthase: thiG (MRGA423_02620).
5) 2-[(2R,5Z)-2-Carboxy-4-methylthiazol-5(2H)-ylidene]ethyl phosphate <=> 2-(2-Carboxy-4-methylthiazol-5-yl)ethyl phosphate. Reaction R09977.
6) New starting compound: Aminoimidazole ribotide <=> 4-Amino-2-methyl-5-(phosphooxymethyl)pyrimidine. Aminoimidazole ribotide + S-Adenosyl-L-methionine <=> 4-Amino-2-methyl-5-(phosphooxymethyl)pyrimidine + 5'-Deoxyadenosine + L-Methionine + Formate + CO (R03472, EC 4.1.99.17). Catalysed by phosphomethylpyrimidine synthase: MRGA423_02665.
7) 4-Amino-2-methyl-5-(phosphooxymethyl)pyrimidine <=> 4-Amino-5-hydroxymethyl-2-methylpyrimidine diphosphate. ATP + 4-Amino-2-methyl-5-(phosphooxymethyl)pyrimidine <=> ADP + 4-Amino-5-hydroxymethyl-2-methylpyrimidine diphosphate (R04509, EC 2.7.4.7). Catalysed by hydroxymethylpyrimidine/phosphomethylpyrimidine kinase: MRGA423_02660.
8) 4-Amino-5-hydroxymethyl-2-methylpyrimidine diphosphate + 2-(2-Carboxy-4-methylthiazol-5-yl)ethyl phosphate <=> Thiamin monophosphate. 4-Amino-5-hydroxymethyl-2-methylpyrimidine diphosphate + 2-(2-Carboxy-4-methylthiazol-5-yl)ethyl phosphate <=> Thiamin monophosphate + Diphosphate + CO2 (R10712, EC 2.5.1.3). Catalysed by thiamine-phosphate pyrophosphorylase: thiE (MRGA423_02605).
9) Thiamin monophosphate <=> Thiamin diphosphate. ATP + Thiamin monophosphate <=> ADP + Thiamin diphosphate (R00617, EC 2.7.4.16). Catalysed by thiamine-monophosphate kinase: MRGA423_18500.

## Reaction sequence 52 (genes listed for only part of it)
1) L-Glutamate <=> L-Glutamyl-tRNA(Glu). tRNA(Glu) + L-Glutamate + ATP <=> L-Glutamyl-tRNA(Glu) + Diphosphate + AMP (R05578, EC 6.1.1.17). Catalysed by glutamyl-tRNA synthetase: gltX (MRGA423_18590).
2) L-Glutamyl-tRNA(Glu) <=> (S)-4-Amino-5-oxopentanoate. Reaction R04109.
3) (S)-4-Amino-5-oxopentanoate <=> 5-Aminolevulinate. Reaction R02272.
4) 5-Aminolevulinate <=> Porphobilinogen. 2 5-Aminolevulinate <=> Porphobilinogen + 2 H2O (R00036, EC 4.2.1.24). Catalysed by porphobilinogen synthase: MRGA423_03215.
5) Porphobilinogen <=> Hydroxymethylbilane. Reaction R00084.
6) Hydroxymethylbilane <=> Uroporphyrinogen III. Reaction R03165.
7) Uroporphyrinogen III <=> Coproporphyrinogen III. Uroporphyrinogen III <=> Coproporphyrinogen III + 4 CO2 (R03197, EC 4.1.1.37). Catalysed by uroporphyrinogen decarboxylase: hemE (MRGA423_16650).
8) Coproporphyrinogen III <=> Protoporphyrinogen IX. Reaction R03220 or R06895.
9) Protoporphyrinogen IX <=> Protoporphyrin. Protoporphyrinogen IX + 3 Oxygen <=> Protoporphyrin + 3 Hydrogen peroxide (R03222, EC 1.3.3.4). Catalysed by protoporphyrinogen/coproporphyrinogen III oxidase: MRGA423_16645.
10) Protoporphyrin <=> Heme. Protoporphyrin + Fe2+ <=> Heme + 2 H+ (R00310, EC 4.98.1.1). Catalysed by protoporphyrin/coproporphyrin ferrochelatase: hemH (MRGA423_09320).

## Reaction sequence 53 (genes listed for only part of it)
1) L-Glutamyl-tRNA(Glu) <=> (S)-4-Amino-5-oxopentanoate. Reaction R04109.
2) (S)-4-Amino-5-oxopentanoate <=> 5-Aminolevulinate. Reaction R02272.
3) 5-Aminolevulinate <=> Porphobilinogen. Reaction R00036 (MRGA423_03215), as in step 4 of reaction sequence 52.
4) Porphobilinogen <=> Hydroxymethylbilane. Reaction R00084.
5) Hydroxymethylbilane <=> Uroporphyrinogen III. Reaction R03165.
6) Uroporphyrinogen III <=> Coproporphyrinogen III. Reaction R03197 (hemE), as in step 7 of reaction sequence 52.
7) Coproporphyrinogen III <=> Coproporphyrin III. Coproporphyrinogen III + 3 Oxygen <=> Coproporphyrin III + 3 Hydrogen peroxide (R04178, EC 1.3.3.15). Catalysed by protoporphyrinogen/coproporphyrinogen III oxidase: MRGA423_16645.
8) Coproporphyrin III <=> Fe-coproporphyrin III. Fe-coproporphyrin III + 2 H+ <=> Coproporphyrin III + Fe2+ (R11329, EC 4.99.1.9). Catalysed by protoporphyrin/coproporphyrin ferrochelatase: hemH.
9) Fe-coproporphyrin III <=> Heme. Fe-coproporphyrin III + 2 Hydrogen peroxide <=> Heme + 2 CO2 + 4 H2O (R11522, EC 1.3.98.5). Catalysed by hydrogen peroxide-dependent heme synthase: MRGA423_16640.

## Reaction sequence 54 (genes listed for only part of it)
1) D-Fructose 6-phosphate <=> D-Glucosamine 6-phosphate. Reaction R00768.
2) D-Glucosamine 6-phosphate <=> alpha-D-Glucosamine 1-phosphate. alpha-D-Glucosamine 1-phosphate <=> D-Glucosamine 6-phosphate (R02060, EC 5.4.2.10). Catalysed by phosphoglucosamine mutase: glmM (MRGA423_21690).
3) alpha-D-Glucosamine 1-phosphate <=> N-Acetyl-alpha-D-glucosamine 1-phosphate. Acetyl-CoA + alpha-D-Glucosamine 1-phosphate <=> CoA + N-Acetyl-alpha-D-glucosamine 1-phosphate (R05332, EC 2.3.1.157). Catalysed by bifunctional UDP-N-acetylglucosamine pyrophosphorylase / glucosamine-1-phosphate N-acetyltransferase: glmU (MRGA423_06335).
4) N-Acetyl-alpha-D-glucosamine 1-phosphate <=> UDP-N-acetyl-alpha-D-glucosamine. UTP + N-Acetyl-alpha-D-glucosamine 1-phosphate <=> Diphosphate + UDP-N-acetyl-alpha-D-glucosamine (R00416, EC 2.7.7.23). Catalysed by bifunctional UDP-N-acetylglucosamine pyrophosphorylase / glucosamine-1-phosphate N-acetyltransferase: glmU.
5) UDP-N-acetyl-alpha-D-glucosamine <=> UDP-N-acetyl-3-(1-carboxyvinyl)-D-glucosamine. Reaction R00660.
6) UDP-N-acetyl-3-(1-carboxyvinyl)-D-glucosamine <=> UDP-N-acetylmuramate. UDP-N-acetylmuramate + NAD+ <=> UDP-N-acetyl-3-(1-carboxyvinyl)-D-glucosamine + NADH + H+ (R03191, EC 1.3.1.98). Catalysed by UDP-N-acetylmuramate dehydrogenase: murB (MRGA423_03030). Alternatively: UDP-N-acetylmuramate + NADP+ <=> UDP-N-acetyl-3-(1-carboxyvinyl)-D-glucosamine + NADPH + H+ (R03192, EC 1.3.1.98). Catalysed by UDP-N-acetylmuramate dehydrogenase: murB.

## Reaction sequence 55 (genes listed for only part of it)
1) L-Glutamate <=> N-Acetyl-L-glutamate. Acetyl-CoA + L-Glutamate <=> CoA + N-Acetyl-L-glutamate (R00259, EC 2.3.1.1). Catalysed by amino-acid N-acetyltransferase: MRGA423_17060; glutamate N-acetyltransferase / amino-acid N-acetyltransferase: argJ (MRGA423_10335); N-acetylglutamate synthase: MRGA423_02700.
2) N-Acetyl-L-glutamate <=> N-Acetyl-L-glutamate 5-phosphate. ATP + N-Acetyl-L-glutamate <=> ADP + N-Acetyl-L-glutamate 5-phosphate (R02649, EC 2.7.2.8). Catalysed by acetylglutamate kinase: MRGA423_10340.
3) N-Acetyl-L-glutamate 5-phosphate <=> N-Acetyl-L-glutamate 5-semialdehyde. Reaction R03443.
4) N-Acetyl-L-glutamate 5-semialdehyde <=> N-Acetylornithine. N-Acetylornithine + 2-Oxoglutarate <=> N-Acetyl-L-glutamate 5-semialdehyde + L-Glutamate (R02283, EC 2.6.1.11). Catalysed by acetylornithine/N-succinyldiaminopimelate aminotransferase: argD.
5) N-Acetylornithine <=> L-Ornithine. N-Acetylornithine + L-Glutamate <=> L-Ornithine + N-Acetyl-L-glutamate (R02282, EC 2.3.1.35). Catalysed by glutamate N-acetyltransferase / amino-acid N-acetyltransferase: argJ.

## Reaction sequence 56 (genes listed for only part of it)
1) Acetyl-CoA + Oxaloacetate <=> Citrate. Reaction R00351 (gltA, MRGA423_07065), as in step 1 of reaction sequence 35.
2) Citrate <=> cis-Aconitate. Reaction R01325.
3) cis-Aconitate <=> Isocitrate. Reaction R01900.
4) Isocitrate <=> Glyoxylate. Isocitrate <=> Succinate + Glyoxylate (R00479, EC 4.1.3.1). Catalysed by isocitrate/methylisocitrate lyase: MRGA423_02950, MRGA423_11930.
5) Acetyl-CoA + Glyoxylate <=> (S)-Malate. (S)-Malate + CoA <=> Acetyl-CoA + H2O + Glyoxylate (R00472, EC 2.3.3.9). Catalysed by malate synthase: MRGA423_11485.
6) (S)-Malate <=> Oxaloacetate. Reaction R00342 (MRGA423_07730), as in step 10 of reaction sequence 35.

## Reaction sequence 57 (genes listed for only part of it)
1) 5-Amino-6-(1-D-ribitylamino)uracil <=> 5-Amino-5-(4-hydroxybenzyl)-6-(D-ribitylimino)-5,6-dihydrouracil. Reaction R12161.
2) 5-Amino-5-(4-hydroxybenzyl)-6-(D-ribitylimino)-5,6-dihydrouracil <=> 7,8-Didemethyl-8-hydroxy-5-deazariboflavin. Reaction R12162.
3) New starting compound: (2S)-2-Phospholactate <=> (2S)-Lactyl-2-diphospho-5'-guanosine. (2S)-2-Phospholactate + GTP <=> (2S)-Lactyl-2-diphospho-5'-guanosine + Diphosphate (R09397, EC 2.7.7.68). Catalysed by 2-phospho-L-lactate/phosphoenolpyruvate guanylyltransferase: MRGA423_18545.
4) (2S)-Lactyl-2-diphospho-5'-guanosine + 7,8-Didemethyl-8-hydroxy-5-deazariboflavin <=> Coenzyme F420-0. 7,8-Didemethyl-8-hydroxy-5-deazariboflavin + (2S)-Lactyl-2-diphospho-5'-guanosine <=> Coenzyme F420-0 + GMP (R09398, EC 2.7.8.28). Catalysed by LPPG:FO 2-phospho-L-lactate transferase: MRGA423_20435.
5) Coenzyme F420-0 <=> Coenzyme F420-1. Coenzyme F420-0 + GTP + L-Glutamate <=> Coenzyme F420-1 + GDP + Orthophosphate (R09399, EC 6.3.2.31). Catalysed by dehydro coenzyme F420 reductase / coenzyme F420-0:L-glutamate ligase / coenzyme F420-1:gamma-L-glutamate ligase: MRGA423_20440.
6) Coenzyme F420-1 <=> Coenzyme F420. Coenzyme F420-1 + GTP + L-Glutamate <=> Coenzyme F420 + GDP + Orthophosphate (R09400, EC 6.3.2.34). Catalysed by dehydro coenzyme F420 reductase / coenzyme F420-0:L-glutamate ligase / coenzyme F420-1:gamma-L-glutamate ligase: MRGA423_20440.

## Reaction sequence 58 (genes listed for only part of it)
1) GTP <=> (8S)-3',8-Cyclo-7,8-dihydroguanosine 5'-triphosphate. GTP + S-Adenosyl-L-methionine + Reduced acceptor <=> (8S)-3',8-Cyclo-7,8-dihydroguanosine 5'-triphosphate + 5'-Deoxyadenosine + L-Methionine + Acceptor (R09394, EC 4.1.99.22). Catalysed by GTP 3',8-cyclase: moaA (MRGA423_05440), MRGA423_19395.
2) (8S)-3',8-Cyclo-7,8-dihydroguanosine 5'-triphosphate <=> Precursor Z. (8S)-3',8-Cyclo-7,8-dihydroguanosine 5'-triphosphate + H2O <=> Precursor Z + Diphosphate (R11372, EC 4.6.1.17). Catalysed by cyclic pyranopterin monophosphate synthase: moaC (MRGA423_05415), moaC (MRGA423_19405), moaC (MRGA423_20885).
3) Precursor Z <=> Molybdopterin. Precursor Z + 2 Thiocarboxy-[sulfur-carrier protein] <=> Molybdopterin + 2 Sulfur-carrier protein (R09395, EC 2.8.1.12). Catalysed by molybdopterin synthase catalytic subunit: MRGA423_05425, MRGA423_19445; MoaE-MoaD fusion protein: MRGA423_20880.
4) Molybdopterin <=> Adenylated molybdopterin. Reaction R09726.
5) Adenylated molybdopterin <=> Molybdoenzyme molybdenum cofactor. Adenylated molybdopterin + Molybdate <=> Molybdoenzyme molybdenum cofactor + AMP + H2O (R09735, EC 2.10.1.1). Catalysed by molybdopterin molybdotransferase: MRGA423_02760, MRGA423_06200.

## Reaction sequence 59 (genes listed for only part of it)
1) Ammonia <=> L-Glutamine. ATP + L-Glutamate + Ammonia <=> ADP + Orthophosphate + L-Glutamine (R00253, EC 6.3.1.2). Catalysed by glutamine synthetase: MRGA423_11725, MRGA423_13810.
2) L-Glutamine <=> Carbamoyl phosphate. Reaction R00575 (MRGA423_08665), as in step 1 of reaction sequence 48.
3) Carbamoyl phosphate <=> L-Citrulline. Carbamoyl phosphate + L-Ornithine <=> Orthophosphate + L-Citrulline (R01398, EC 2.1.3.3). Catalysed by ornithine carbamoyltransferase: MRGA423_10350.
4) L-Citrulline <=> N-(L-Arginino)succinate. Reaction R01954.
5) N-(L-Arginino)succinate <=> L-Arginine. Reaction R01086.
6) L-Arginine <=> CO2 + Ammonia. L-Arginine + 2 H2O <=> L-Ornithine + CO2 + 2 Ammonia (R13308, EC 3.5.3.27). Catalysed by arginine dihydrolase: MRGA423_14445.

## Reaction sequence 60
1) Chorismate <=> Prephenate (R01715, EC 5.4.99.5). Catalysed by chorismate mutase: MRGA423_11760.
2) Prephenate <=> Phenylpyruvate. Prephenate <=> Phenylpyruvate + H2O + CO2 (R01373, EC 4.2.1.51). Catalysed by prephenate dehydratase: MRGA423_24235.
3) Phenylpyruvate <=> L-Phenylalanine. L-Phenylalanine + 2-Oxoglutarate <=> Phenylpyruvate + L-Glutamate (R00694, EC 2.6.1.9). Catalysed by histidinol-phosphate aminotransferase: MRGA423_09980, MRGA423_13885, MRGA423_23770.

## Reaction sequence 61
1) Chorismate <=> Prephenate. Reaction R01715 (MRGA423_11760), as in step 1 of reaction sequence 60.
2) Prephenate <=> 3-(4-Hydroxyphenyl)pyruvate. Prephenate + NAD+ <=> 3-(4-Hydroxyphenyl)pyruvate + CO2 + NADH + H+ (R01728, EC 1.3.1.12). Catalysed by prephenate dehydrogenase: MRGA423_23660.
3) 3-(4-Hydroxyphenyl)pyruvate <=> L-Tyrosine. L-Tyrosine + 2-Oxoglutarate <=> 3-(4-Hydroxyphenyl)pyruvate + L-Glutamate (R00734, EC 2.6.1.9). Catalysed by histidinol-phosphate aminotransferase: MRGA423_09980, MRGA423_13885, MRGA423_23770.

## Reaction sequence 62 (genes listed for only part of it)
1) L-Methionine <=> S-Adenosyl-L-methionine. Orthophosphate + Diphosphate + S-Adenosyl-L-methionine <=> ATP + L-Methionine + H2O (R00177, EC 2.5.1.6). Catalysed by S-adenosylmethionine synthetase: MRGA423_08720.
2) S-Adenosyl-L-methionine <=> S-Adenosyl-L-homocysteine. Reaction R04858.
3) S-Adenosyl-L-homocysteine <=> L-Homocysteine. S-Adenosyl-L-homocysteine + H2O <=> Adenosine + L-Homocysteine (R00192, EC 3.13.2.1). Catalysed by adenosylhomocysteinase: MRGA423_20360.
4) L-Serine + L-Homocysteine <=> L-Cystathionine. L-Serine + L-Homocysteine <=> L-Cystathionine + H2O (R01290, EC 4.2.1.22). Catalysed by cystathionine beta-synthase: MRGA423_06730.

## Reaction sequence 63 (genes listed for only part of it)
1) Tetrahydrofolate <=> 5,10-Methylenetetrahydrofolate. 5,10-Methylenetetrahydrofolate + Glycine + H2O <=> Tetrahydrofolate + L-Serine (R00945, EC 2.1.2.1). Catalysed by glycine hydroxymethyltransferase: glyA (MRGA423_00445), glyA (MRGA423_06845).
2) 5,10-Methylenetetrahydrofolate <=> 5,10-Methenyltetrahydrofolate. 5,10-Methylenetetrahydrofolate + NADP+ <=> 5,10-Methenyltetrahydrofolate + NADPH (R01220, EC 1.5.1.5). Catalysed by methylenetetrahydrofolate dehydrogenase (NADP+) / methenyltetrahydrofolate cyclohydrolase: MRGA423_21140.
3) 5,10-Methenyltetrahydrofolate <=> 10-Formyltetrahydrofolate. 5,10-Methenyltetrahydrofolate + H2O <=> 10-Formyltetrahydrofolate + H+ (R01655, EC 3.5.4.9). Catalysed by methylenetetrahydrofolate dehydrogenase (NADP+) / methenyltetrahydrofolate cyclohydrolase: MRGA423_21140.
4) 10-Formyltetrahydrofolate <=> Tetrahydrofolate. Reaction R00943.

## Reaction sequence 64 (genes listed for only part of it)
1) Pyruvate <=> (R)-2-Methylmalate. Reaction R07399.
2) (R)-2-Methylmalate <=> 2-Methylmaleate. (R)-2-Methylmalate <=> 2-Methylmaleate + H2O (R03896, EC 4.2.1.35). Catalysed by 3-isopropylmalate/(R)-2-methylmalate dehydratase large subunit: MRGA423_18570; 3-isopropylmalate/(R)-2-methylmalate dehydratase small subunit: leuD.
3) 2-Methylmaleate <=> D-erythro-3-Methylmalate. 2-Methylmaleate + H2O <=> D-erythro-3-Methylmalate (R03898, EC 4.2.1.35). Catalysed by 3-isopropylmalate/(R)-2-methylmalate dehydratase large subunit: MRGA423_18570; 3-isopropylmalate/(R)-2-methylmalate dehydratase small subunit: leuD.
4) D-erythro-3-Methylmalate <=> 2-Oxobutanoate. 2-Oxobutanoate + CO2 + NADH + H+ <=> D-erythro-3-Methylmalate + NAD+ (R00994, EC 1.1.1.85). Catalysed by 3-isopropylmalate dehydrogenase: MRGA423_18610.

## Reaction sequence 65 (genes listed for only part of it)
1) 5-(2-Hydroxyethyl)-4-methylthiazole <=> 4-Methyl-5-(2-phosphooxyethyl)thiazole. Reaction R04448.
2) New starting compound: 4-Amino-5-hydroxymethyl-2-methylpyrimidine <=> 4-Amino-2-methyl-5-(phosphooxymethyl)pyrimidine. ATP + 4-Amino-5-hydroxymethyl-2-methylpyrimidine <=> ADP + 4-Amino-2-methyl-5-(phosphooxymethyl)pyrimidine (R03471, EC 2.7.1.49). Catalysed by hydroxymethylpyrimidine/phosphomethylpyrimidine kinase: MRGA423_02660.
3) 4-Amino-2-methyl-5-(phosphooxymethyl)pyrimidine <=> 4-Amino-5-hydroxymethyl-2-methylpyrimidine diphosphate. Reaction R04509 (MRGA423_02660), as in step 7 of reaction sequence 51.
4) 4-Amino-5-hydroxymethyl-2-methylpyrimidine diphosphate + 4-Methyl-5-(2-phosphooxyethyl)thiazole <=> Thiamin monophosphate. 4-Amino-5-hydroxymethyl-2-methylpyrimidine diphosphate + 4-Methyl-5-(2-phosphooxyethyl)thiazole <=> Diphosphate + Thiamin monophosphate (R03223, EC 2.5.1.3). Catalysed by thiamine-phosphate pyrophosphorylase: thiE.

## Reaction sequence 66 (genes listed for only part of it)
1) Sedoheptulose 7-phosphate <=> D-glycero-alpha-D-manno-Heptose 7-phosphate (R09769, EC 5.3.1.28). Catalysed by D-sedoheptulose 7-phosphate isomerase: MRGA423_00735.
2) D-glycero-alpha-D-manno-Heptose 7-phosphate <=> D-glycero-alpha-D-manno-Heptose 1,7-bisphosphate. D-glycero-alpha-D-manno-Heptose 7-phosphate + ATP <=> D-glycero-alpha-D-manno-Heptose 1,7-bisphosphate + ADP (R09770, EC 2.7.1.168). Catalysed by D-glycero-alpha-D-manno-heptose-7-phosphate kinase: MRGA423_00745.
3) D-glycero-alpha-D-manno-Heptose 1,7-bisphosphate <=> D-glycero-alpha-D-manno-Heptose 1-phosphate. D-glycero-alpha-D-manno-Heptose 1,7-bisphosphate + H2O <=> D-glycero-alpha-D-manno-Heptose 1-phosphate + Orthophosphate (R09771, EC 3.1.3.83). Catalysed by D-glycero-D-manno-heptose 1,7-bisphosphate phosphatase: MRGA423_00740.
4) D-glycero-alpha-D-manno-Heptose 1-phosphate <=> GDP-D-glycero-alpha-D-manno-heptose. Reaction R09772.

## Reaction sequence 67 (genes listed for only part of it)
1) L-Glutamate <=> L-Glutamyl 5-phosphate. ATP + L-Glutamate <=> ADP + L-Glutamyl 5-phosphate (R00239, EC 2.7.2.11). Catalysed by glutamate 5-kinase: MRGA423_15205.
2) L-Glutamyl 5-phosphate <=> L-Glutamate 5-semialdehyde. L-Glutamate 5-semialdehyde + Orthophosphate + NADP+ <=> L-Glutamyl 5-phosphate + NADPH + H+ (R03313, EC 1.2.1.41). Catalysed by glutamate-5-semialdehyde dehydrogenase: proA (MRGA423_15125).
3) L-Glutamate 5-semialdehyde <=> (S)-1-Pyrroline-5-carboxylate. L-Glutamate 5-semialdehyde <=> (S)-1-Pyrroline-5-carboxylate + H2O (R03314). Non-enzymatic.
4) (S)-1-Pyrroline-5-carboxylate <=> L-Proline. Reaction R01251.

## Reaction sequence 68
1) Starch <=> D-Glucose 1-phosphate. Starch + Orthophosphate <=> Amylose + D-Glucose 1-phosphate (R02111, EC 2.4.1.1). Catalysed by glycogen phosphorylase: MRGA423_08330.
2) D-Glucose 1-phosphate <=> D-Glucose 6-phosphate (R08639, EC 5.4.2.2). Catalysed by phosphoglucomutase: MRGA423_19110.

## Further reactions
  Acetoacetyl-[acp] <=> (3R)-3-Hydroxybutanoyl-[acyl-carrier protein]. (3R)-3-Hydroxybutanoyl-[acyl-carrier protein] + NADP+ <=> Acetoacetyl-[acp] + NADPH + H+ (R04533, EC 1.1.1.100). Catalysed by 3-oxoacyl-[acyl-carrier protein] reductase: fabG (MRGA423_01560), MRGA423_22495.
  3-Oxohexanoyl-[acp] <=> (3R)-3-Hydroxyhexanoyl-[acyl-carrier protein]. (3R)-3-Hydroxyhexanoyl-[acyl-carrier protein] + NADP+ <=> 3-Oxohexanoyl-[acp] + NADPH + H+ (R04953, EC 1.1.1.100). Catalysed by 3-oxoacyl-[acyl-carrier protein] reductase: fabG, MRGA423_22495.
  3-Oxooctanoyl-[acp] <=> (3R)-3-Hydroxyoctanoyl-[acyl-carrier protein]. (3R)-3-Hydroxyoctanoyl-[acyl-carrier protein] + NADP+ <=> 3-Oxooctanoyl-[acp] + NADPH + H+ (R04536, EC 1.1.1.100). Catalysed by 3-oxoacyl-[acyl-carrier protein] reductase: fabG, MRGA423_22495.
  3-Oxodecanoyl-[acp] <=> (3R)-3-Hydroxydecanoyl-[acyl-carrier protein]. (3R)-3-Hydroxydecanoyl-[acyl-carrier protein] + NADP+ <=> 3-Oxodecanoyl-[acp] + NADPH (R04534, EC 1.1.1.100). Catalysed by 3-oxoacyl-[acyl-carrier protein] reductase: fabG, MRGA423_22495.
  3-Oxododecanoyl-[acp] <=> (3R)-3-Hydroxydodecanoyl-[acyl-carrier protein]. (3R)-3-Hydroxydodecanoyl-[acyl-carrier protein] + NADP+ <=> 3-Oxododecanoyl-[acp] + NADPH + H+ (R04964, EC 1.1.1.100). Catalysed by 3-oxoacyl-[acyl-carrier protein] reductase: fabG, MRGA423_22495.
  3-Oxotetradecanoyl-[acp] <=> (3R)-3-Hydroxytetradecanoyl-[acyl-carrier protein]. (3R)-3-Hydroxytetradecanoyl-[acyl-carrier protein] + NADP+ <=> 3-Oxotetradecanoyl-[acp] + NADPH + H+ (R04566, EC 1.1.1.100). Catalysed by 3-oxoacyl-[acyl-carrier protein] reductase: fabG, MRGA423_22495.
  3-Oxohexadecanoyl-[acp] <=> (3R)-3-Hydroxypalmitoyl-[acyl-carrier protein]. (3R)-3-Hydroxypalmitoyl-[acyl-carrier protein] + NADP+ <=> 3-Oxohexadecanoyl-[acp] + NADPH + H+ (R04543, EC 1.1.1.100). Catalysed by 3-oxoacyl-[acyl-carrier protein] reductase: fabG, MRGA423_22495.
  (25R)-3alpha,7alpha,12alpha-Trihydroxy-5beta-cholestan-26-oyl-CoA <=> (25S)-3alpha,7alpha,12alpha-Trihydroxy-5beta-cholestan-26-oyl-CoA (R08734, EC 5.1.99.4). Catalysed by alpha-methylacyl-CoA racemase: MRGA423_05360, MRGA423_07135.
  (25R)-3alpha,7alpha-Dihydroxy-5beta-cholestanoyl-CoA <=> (25S)-3alpha,7alpha-Dihydroxy-5beta-cholestanoyl-CoA (R08739, EC 5.1.99.4). Catalysed by alpha-methylacyl-CoA racemase: MRGA423_05360, MRGA423_07135.
  Obtusifoliol <=> 4alpha-Methyl-5alpha-ergosta-8,14,24(28)-trien-3beta-ol. Obtusifoliol + 3 [Reduced NADPH---hemoprotein reductase] + 3 Oxygen <=> 4alpha-Methyl-5alpha-ergosta-8,14,24(28)-trien-3beta-ol + Formate + 3 [Oxidized NADPH---hemoprotein reductase] + 4 H2O (R05731, EC 1.14.14.154). Catalysed by sterol 14alpha-demethylase: MRGA423_04780.
  3-Hydroxypropionyl-CoA <=> Propenoyl-CoA. 3-Hydroxypropionyl-CoA <=> Propenoyl-CoA + H2O (R03045, EC 4.2.1.17). Catalysed by enoyl-CoA hydratase: MRGA423_09230, MRGA423_15515; 3-hydroxyacyl-CoA dehydrogenase / enoyl-CoA hydratase / 3-hydroxybutyryl-CoA epimerase: MRGA423_05390.
  Lanosterol <=> 4,4-Dimethyl-5alpha-cholesta-8,14,24-trien-3beta-ol. Lanosterol + 3 [Reduced NADPH---hemoprotein reductase] + 3 Oxygen <=> 4,4-Dimethyl-5alpha-cholesta-8,14,24-trien-3beta-ol + Formate + 3 [Oxidized NADPH---hemoprotein reductase] + 4 H2O (R05640, EC 1.14.14.154). Catalysed by sterol 14alpha-demethylase: MRGA423_04780.
  2-Hydroxy-2,4-pentadienoate <=> 4-Hydroxy-2-oxopentanoate. 2-Hydroxy-2,4-pentadienoate + H2O <=> 4-Hydroxy-2-oxopentanoate (R02601, EC 4.2.1.80). Catalysed by 2-keto-4-pentenoate hydratase: MRGA423_22340.
  Acetaldehyde <=> Acetyl-CoA. Acetaldehyde + CoA + NAD+ <=> Acetyl-CoA + NADH + H+ (R00228, EC 1.2.1.10). Catalysed by acetaldehyde dehydrogenase: MRGA423_22335.
  3-Oxo-OPC8-CoA <=> OPC6-CoA. OPC6-CoA + Acetyl-CoA <=> CoA + 3-Oxo-OPC8-CoA (R07891, EC 2.3.1.16). Catalysed by acetyl-CoA acyltransferase: MRGA423_22415, MRGA423_22475, MRGA423_17300.
  3-Oxo-OPC6-CoA <=> OPC4-CoA. OPC4-CoA + Acetyl-CoA <=> CoA + 3-Oxo-OPC6-CoA (R07895, EC 2.3.1.16). Catalysed by acetyl-CoA acyltransferase: MRGA423_22415, MRGA423_22475, MRGA423_17300.
  3-Oxo-OPC4-CoA <=> (+)-7-Isojasmonic acid CoA. (+)-7-Isojasmonic acid CoA + Acetyl-CoA <=> CoA + 3-Oxo-OPC4-CoA (R07899, EC 2.3.1.16). Catalysed by acetyl-CoA acyltransferase: MRGA423_22415, MRGA423_22475, MRGA423_17300.
  (2S)-Ethylmalonyl-CoA <=> (2R)-Ethylmalonyl-CoA (R09979, EC 5.1.99.1). Catalysed by methylmalonyl-CoA/ethylmalonyl-CoA epimerase: MRGA423_08280.
  2-Oxoglutarate <=> L-Glutamate. L-Glutamate + NADP+ + H2O <=> 2-Oxoglutarate + Ammonia + NADPH + H+ (R00248, EC 1.4.1.13). Catalysed by glutamate synthase (NADPH) large chain: MRGA423_24360.
  S-Adenosylmethioninamine <=> 5'-Methylthioadenosine. S-Adenosylmethioninamine + Putrescine <=> 5'-Methylthioadenosine + Spermidine (R01920, EC 2.5.1.16). Catalysed by spermidine synthase: MRGA423_16265.
  5'-Methylthioadenosine <=> S-Methyl-5-thio-D-ribose 1-phosphate. 5'-Methylthioadenosine + Orthophosphate <=> Adenine + S-Methyl-5-thio-D-ribose 1-phosphate (R01402, EC 2.4.2.28). Catalysed by 5'-methylthioadenosine phosphorylase: MRGA423_03355.
  Precorrin 2 <=> Sirohydrochlorin. Precorrin 2 + NAD+ <=> Sirohydrochlorin + NADH + H+ (R03947, EC 1.3.1.76). Catalysed by uroporphyrin-III C-methyltransferase / precorrin-2 dehydrogenase / sirohydrochlorin ferrochelatase: MRGA423_17630.
  Cobalt-precorrin 4 <=> Cobalt-precorrin 5A. Cobalt-precorrin 4 + S-Adenosyl-L-methionine <=> Cobalt-precorrin 5A + S-Adenosyl-L-homocysteine (R05810, EC 2.1.1.271). Catalysed by precorrin-4/cobalt-precorrin-4 C11-methyltransferase: MRGA423_12895.
  Cobalt-precorrin 6 <=> Cobalt-dihydro-precorrin 6. Cobalt-precorrin 6 + NADH + H+ <=> Cobalt-dihydro-precorrin 6 + NAD+ (R05812, EC 1.3.1.106). Catalysed by precorrin-6A/cobalt-precorrin-6A reductase: MRGA423_12890.
  Cobalt-dihydro-precorrin 6 <=> Cobalt-precorrin 7. Cobalt-dihydro-precorrin 6 + S-Adenosyl-L-methionine <=> Cobalt-precorrin 7 + S-Adenosyl-L-homocysteine + CO2 (R07774, EC 2.1.1.196). Catalysed by precorrin-6B C5,15-methyltransferase / cobalt-precorrin-6B C5,C15-methyltransferase: MRGA423_12900.
  Cobalt-precorrin 7 <=> Cobalt-precorrin 8. Cobalt-precorrin 7 + S-Adenosyl-L-methionine <=> Cobalt-precorrin 8 + S-Adenosyl-L-homocysteine (R07775, EC 2.1.1.289). Catalysed by precorrin-6B C5,15-methyltransferase / cobalt-precorrin-6B C5,C15-methyltransferase: MRGA423_12900.
  Cobalt-precorrin 8 <=> Cobyrinate (R05814, EC 5.4.99.60). Catalysed by precorrin-8X/cobalt-precorrin-8 methylmutase: cobH.
  Cobyrinate <=> Cob(II)yrinate a,c diamide. Cobyrinate + 2 L-Glutamine + 2 ATP + 2 H2O <=> Cob(II)yrinate a,c diamide + 2 L-Glutamate + 2 ADP + 2 Orthophosphate (R05815, EC 6.3.5.11). Catalysed by cobyrinic acid a,c-diamide synthase: MRGA423_17635.
  Geranylgeranyl diphosphate <=> Prephytoene diphosphate. 2 Geranylgeranyl diphosphate <=> Diphosphate + Prephytoene diphosphate (R02065, EC 2.5.1.32). Catalysed by 15-cis-phytoene synthase: MRGA423_21410.
  Prephytoene diphosphate <=> 15-cis-Phytoene. Prephytoene diphosphate <=> Diphosphate + 15-cis-Phytoene (R04218, EC 2.5.1.32). Catalysed by 15-cis-phytoene synthase: MRGA423_21410.
  5-Aminopentanoate <=> 5-Oxopentanoate. 5-Aminopentanoate + 2-Oxoglutarate <=> 5-Oxopentanoate + L-Glutamate (R02274, EC 2.6.1.48). Catalysed by 4-aminobutyrate aminotransferase / (S)-3-amino-2-methylpropionate transaminase / 5-aminovalerate transaminase: MRGA423_16200.
  5-Oxopentanoate <=> Glutarate. 5-Oxopentanoate + NAD+ + H2O <=> Glutarate + NADH + H+ (R02401, EC 1.2.1.20). Catalysed by succinate-semialdehyde dehydrogenase / glutarate-semialdehyde dehydrogenase: gabD1, gabD2.
  Glutaryl-CoA <=> Crotonoyl-CoA. Glutaryl-CoA + Electron-transferring flavoprotein <=> Crotonoyl-CoA + Reduced electron-transferring flavoprotein + CO2 (R02488, EC 1.3.8.6). Catalysed by glutaryl-CoA dehydrogenase: MRGA423_02515.
  D-Glycerate <=> 2-Phospho-D-glycerate. D-Glycerate + ATP <=> 2-Phospho-D-glycerate + ADP (R08572, EC 2.7.1.165). Catalysed by glycerate 2-kinase: MRGA423_13715.

Name of this pathway: Metabolic pathways - Mycobacterium tuberculosis RGTB423
KEGG pathway mti01100
